A KEGG organism pathway
Organism: Streptococcus ilei I-P16 (Prokaryotes > Bacteria > Bacilli > Streptococcus)
Genes are placed on KEGG's reference pathway by orthology. The organism may not use every step.

## Reaction sequence 1
(1) alpha-D-Glucose => alpha-D-Glucose 6-phosphate. ATP + alpha-D-Glucose <=> ADP + alpha-D-Glucose 6-phosphate (R01786, EC 2.7.1.2). Catalysed by glucokinase: N597_04510.
(2) alpha-D-Glucose 6-phosphate <=> D-Fructose 6-phosphate (R13199, EC 5.3.1.9). Catalysed by glucose-6-phosphate isomerase: pgi (N597_08475).
(3) D-Fructose 6-phosphate => D-Fructose 1,6-bisphosphate. ATP + D-Fructose 6-phosphate <=> ADP + D-Fructose 1,6-bisphosphate (R00756, EC 2.7.1.11). Catalysed by 6-phosphofructokinase 1: N597_03000.
(4) D-Fructose 1,6-bisphosphate <=> Glycerone phosphate + D-Glyceraldehyde 3-phosphate (R01068, EC 4.1.2.13). Catalysed by fructose-bisphosphate aldolase, class II: N597_00875.
(5) Glycerone phosphate <=> D-Glyceraldehyde 3-phosphate. D-Glyceraldehyde 3-phosphate <=> Glycerone phosphate (R01015, EC 5.3.1.1). Catalysed by triosephosphate isomerase (TIM): N597_06120.
(6) D-Glyceraldehyde 3-phosphate <=> 3-Phospho-D-glyceroyl phosphate. D-Glyceraldehyde 3-phosphate + Orthophosphate + NAD+ <=> 3-Phospho-D-glyceroyl phosphate + NADH + H+ (R01061, EC 1.2.1.12). Catalysed by glyceraldehyde 3-phosphate dehydrogenase (phosphorylating): N597_08090.
(7) 3-Phospho-D-glyceroyl phosphate <=> 3-Phospho-D-glycerate. ATP + 3-Phospho-D-glycerate <=> ADP + 3-Phospho-D-glyceroyl phosphate (R01512, EC 2.7.2.3). Catalysed by phosphoglycerate kinase: N597_08080.
(8) 3-Phospho-D-glycerate <=> 2-Phospho-D-glycerate. 2-Phospho-D-glycerate <=> 3-Phospho-D-glycerate (R01518, EC 5.4.2.11). Catalysed by 2,3-bisphosphoglycerate-dependent phosphoglycerate mutase: N597_02125.
(9) 2-Phospho-D-glycerate <=> Phosphoenolpyruvate. 2-Phospho-D-glycerate <=> Phosphoenolpyruvate + H2O (R00658, EC 4.2.1.11). Catalysed by enolase 1/2/3: N597_06005.
(10) Phosphoenolpyruvate => Pyruvate. ATP + Pyruvate <=> ADP + Phosphoenolpyruvate (R00200, EC 2.7.1.40). Catalysed by pyruvate kinase: N597_03005.

## Reaction sequence 2
(1) beta-D-Glucose 6-phosphate => D-Glucono-1,5-lactone 6-phosphate. beta-D-Glucose 6-phosphate + NADP+ <=> D-Glucono-1,5-lactone 6-phosphate + NADPH + H+ (R02736, EC 1.1.1.363, 1.1.1.49). Catalysed by glucose-6-phosphate 1-dehydrogenase: N597_06265. Alternatively: beta-D-Glucose 6-phosphate + NAD+ <=> D-Glucono-1,5-lactone 6-phosphate + NADH + H+ (R10907, EC 1.1.1.363). Catalysed by glucose-6-phosphate 1-dehydrogenase: N597_06265.
(2) D-Glucono-1,5-lactone 6-phosphate => 6-Phospho-D-gluconate. D-Glucono-1,5-lactone 6-phosphate + H2O <=> 6-Phospho-D-gluconate (R02035, EC 3.1.1.31). Catalysed by 6-phosphogluconolactonase: N597_05995.
(3) 6-Phospho-D-gluconate => D-Ribulose 5-phosphate. 6-Phospho-D-gluconate + NADP+ <=> D-Ribulose 5-phosphate + CO2 + NADPH + H+ (R01528, EC 1.1.1.44). Catalysed by 6-phosphogluconate dehydrogenase: N597_06980. Alternatively: 6-Phospho-D-gluconate + NAD+ <=> D-Ribulose 5-phosphate + CO2 + NADH + H+ (R10221, EC 1.1.1.343). Catalysed by 6-phosphogluconate dehydrogenase: N597_06980.

## Reaction sequence 3
(1) L-Serine => O-Acetyl-L-serine. L-Serine + Acetyl-CoA <=> O-Acetyl-L-serine + CoA (R00586, EC 2.3.1.30). Catalysed by serine O-acetyltransferase: N597_07750.
(2) O-Acetyl-L-serine + Hydrogen sulfide => L-Cysteine. O-Acetyl-L-serine + Hydrogen sulfide <=> L-Cysteine + Acetate (R00897, EC 2.5.1.47). Catalysed by cysteine synthase: N597_01660.

## Reaction sequence 4
(1) Acetyl-CoA <=> Acetyl phosphate. Acetyl-CoA + Orthophosphate <=> CoA + Acetyl phosphate (R00230, EC 2.3.1.8). Catalysed by phosphate acetyltransferase: eutD (N597_04000); putative phosphotransacetylase: N597_05090.
(2) Acetyl phosphate <=> Acetate. ATP + Acetate <=> ADP + Acetyl phosphate (R00315, EC 2.7.2.1). Catalysed by acetate kinase: N597_00285.

## Reaction sequence 5 (genes listed for only part of it)
(1) beta-D-Glucose 6-phosphate => D-Glucono-1,5-lactone 6-phosphate. Reaction R02736 (N597_06265), as in step 1 of reaction sequence 2. Alternatively: Reaction R10907 (N597_06265), as in step 1 of reaction sequence 2.
(2) D-Glucono-1,5-lactone 6-phosphate => 6-Phospho-D-gluconate. Reaction R02035 (N597_05995), as in step 2 of reaction sequence 2.
(3) 6-Phospho-D-gluconate => D-Ribulose 5-phosphate. Reaction R01528 (N597_06980), as in step 3 of reaction sequence 2. Alternatively: Reaction R10221 (N597_06980), as in step 3 of reaction sequence 2.
(4) D-Ribulose 5-phosphate <=> D-Xylulose 5-phosphate (R01529, EC 5.1.3.1). Catalysed by ribulose-phosphate 3-epimerase: N597_08135.
(5) From the product of step 3: D-Ribulose 5-phosphate <=> D-Ribose 5-phosphate. D-Ribose 5-phosphate <=> D-Ribulose 5-phosphate (R01056, EC 5.3.1.6). Catalysed by ribose 5-phosphate isomerase A: N597_03700.
(6) D-Ribose 5-phosphate + D-Xylulose 5-phosphate <=> Sedoheptulose 7-phosphate + D-Glyceraldehyde 3-phosphate. Reaction R01641. No gene is listed for this step.
(7) Sedoheptulose 7-phosphate + D-Glyceraldehyde 3-phosphate <=> D-Erythrose 4-phosphate + D-Fructose 6-phosphate (R08575, EC 2.2.1.2). Catalysed by transaldolase: N597_00625.
(8) D-Erythrose 4-phosphate + D-Xylulose 5-phosphate <=> D-Fructose 6-phosphate + D-Glyceraldehyde 3-phosphate. Reaction R01067. No gene is listed for this step.
(9) D-Fructose 6-phosphate <=> alpha-D-Glucose 6-phosphate. Reaction R13199 (pgi), as in step 2 of reaction sequence 1.
(10) alpha-D-Glucose 6-phosphate <=> beta-D-Glucose 6-phosphate (R02739, EC 5.3.1.9). Catalysed by glucose-6-phosphate isomerase: pgi.

## Reaction sequence 6 (genes listed for only part of it)
(1) Phosphoenolpyruvate => Oxaloacetate. Orthophosphate + Oxaloacetate <=> H2O + Phosphoenolpyruvate + CO2 (R00345, EC 4.1.1.31). Catalysed by phosphoenolpyruvate carboxylase: N597_06130.
(2) Oxaloacetate <=> (S)-Malate. Reaction R00343. No gene is listed for this step.
(3) (S)-Malate <=> Pyruvate + CO2. Reaction R00216. No gene is listed for this step.
(4) Pyruvate => Phosphoenolpyruvate. ATP + Pyruvate + Orthophosphate <=> AMP + Phosphoenolpyruvate + Diphosphate (R00206, EC 2.7.9.1). Catalysed by pyruvate, orthophosphate dikinase: N597_03480.

## Further reactions
- Acetyl-CoA => Malonyl-CoA. ATP + Acetyl-CoA + HCO3- <=> ADP + Orthophosphate + Malonyl-CoA (R00742, EC 6.4.1.2). Catalysed by acetyl-CoA carboxylase, biotin carboxylase subunit: N597_01320; acetyl-CoA carboxylase carboxyl transferase subunit alpha: N597_01330; acetyl-CoA carboxylase carboxyl transferase subunit beta: N597_01325; acetyl-CoA carboxylase biotin carboxyl carrier protein: N597_01310.
- D-Erythrose 4-phosphate + Glycerone phosphate => Sedoheptulose 1,7-bisphosphate. Sedoheptulose 1,7-bisphosphate <=> Glycerone phosphate + D-Erythrose 4-phosphate (R01829, EC 4.1.2.13). Catalysed by fructose-bisphosphate aldolase, class II: N597_00875.
- Glycine => L-Serine. 5,10-Methylenetetrahydrofolate + Glycine + H2O <=> Tetrahydrofolate + L-Serine (R00945, EC 2.1.2.1). Catalysed by glycine hydroxymethyltransferase: N597_04305.
- Glycine => Ammonia. Glycine + Tetrahydrofolate + NAD+ <=> 5,10-Methylenetetrahydrofolate + Ammonia + CO2 + NADH + H+ (R01221, EC 1.4.1.27). Catalysed by dihydrolipoyl dehydrogenase: N597_04145.
- Formate + Tetrahydrofolate => 10-Formyltetrahydrofolate. Tetrahydrofolate + Formate + ATP <=> ADP + Orthophosphate + 10-Formyltetrahydrofolate (R00943, EC 6.3.4.3). Catalysed by formate--tetrahydrofolate ligase: N597_04040, N597_07395.
- 10-Formyltetrahydrofolate => 5,10-Methenyltetrahydrofolate. 5,10-Methenyltetrahydrofolate + H2O <=> 10-Formyltetrahydrofolate + H+ (R01655, EC 3.5.4.9). Catalysed by methylenetetrahydrofolate dehydrogenase (NADP+) / methenyltetrahydrofolate cyclohydrolase: N597_02060; methenyltetrahydrofolate cyclohydrolase: N597_07390.
- 5,10-Methenyltetrahydrofolate => 5,10-Methylenetetrahydrofolate. 5,10-Methylenetetrahydrofolate + NADP+ <=> 5,10-Methenyltetrahydrofolate + NADPH (R01220, EC 1.5.1.5). Catalysed by methylenetetrahydrofolate dehydrogenase (NADP+) / methenyltetrahydrofolate cyclohydrolase: N597_02060.
- 5,10-Methylenetetrahydrofolate => 5-Methyltetrahydrofolate. 5-Methyltetrahydrofolate + NAD+ <=> 5,10-Methylenetetrahydrofolate + NADH + H+ (R07168, EC 1.5.1.54). Catalysed by methylenetetrahydrofolate reductase (NADH): N597_07425.
- Dihydrolipoylprotein => Lipoylprotein. Dihydrolipoylprotein + NAD+ <=> Lipoylprotein + NADH + H+ (R03815, EC 1.8.1.4). Catalysed by dihydrolipoyl dehydrogenase: N597_04145.
- D-Ribose 5-phosphate <=> 5-Phospho-alpha-D-ribose 1-diphosphate. ATP + D-Ribose 5-phosphate <=> AMP + 5-Phospho-alpha-D-ribose 1-diphosphate (R01049, EC 2.7.6.1). Catalysed by ribose-phosphate pyrophosphokinase: N597_03975, N597_09350.
- Pyruvate => Acetyl-CoA. Pyruvate + CoA + NAD+ <=> Acetyl-CoA + CO2 + NADH + H+ (R00209, EC 1.2.1.104). Catalysed by pyruvate dehydrogenase E1 component subunit alpha: N597_04130; pyruvate dehydrogenase E1 component subunit beta: N597_04135; dihydrolipoyl dehydrogenase: N597_04145; pyruvate dehydrogenase E2 component (dihydrolipoyllysine-residue acetyltransferase): N597_04140.
- 2-Oxoglutarate => Succinyl-CoA. 2-Oxoglutarate + CoA + NAD+ <=> Succinyl-CoA + CO2 + NADH + H+ (R08549, EC 1.2.1.105). Catalysed by dihydrolipoyl dehydrogenase: N597_04145.
- alpha-D-Glucose 6-phosphate <=> beta-D-Fructose 6-phosphate (R02740, EC 5.3.1.9). Catalysed by glucose-6-phosphate isomerase: pgi.
- L-Serine => Ammonia + Pyruvate. L-Serine <=> Pyruvate + Ammonia (R00220, EC 4.3.1.17, 4.3.1.19). Catalysed by L-serine dehydratase: N597_09015, N597_09020; threonine dehydratase: N597_01035.
- Ammonia => Carbamoyl phosphate. ATP + Ammonia + HCO3- <=> ADP + Carbamoyl phosphate + H2O (R00150, EC 2.7.2.2). Catalysed by carbamate kinase: N597_02615.

Name of this pathway: Carbon metabolism - Streptococcus ilei I-P16
KEGG pathway sip01200
Class: Pathway map

Carbon metabolism is the most basic aspect of life. This map presents an overall view of central carbon metabolism, where the number of carbons is shown for each compound denoted by a circle, excluding a cofactor (CoA, CoM, THF, or THMPT) that is replaced by an asterisk. The map contains carbon utilization pathways of glycolysis (map00010), pentose phosphate pathway (map00030), and citrate cycle (map00020), and six known carbon fixation pathways (map00710 and map00720) as well as some pathways of methane metabolism (map00680). The six carbon fixation pathways are: (1) reductive pentose phosphate cycle (Calvin cycle) in plants and cyanobacteria that perform oxygenic photosynthesis, (2) reductive citrate cycle in photosynthetic green sulfur bacteria and some chemolithoautotrophs, (3) 3-hydroxypropionate bi-cycle in photosynthetic green nonsulfur bacteria, two variants of 4-hydroxybutyrate pathways in Crenarchaeota called (4) hydroxypropionate-hydroxybutyrate cycle and (5) dicarboxylate-hydroxybutyrate cycle, and (6) reductive acetyl-CoA pathway in methanogenic bacteria.

## Modules complete in this genome
- Cysteine biosynthesis, serine => cysteine (M00021)
- Glycolysis, core module involving three-carbon compounds (M00002)
- PRPP biosynthesis, ribose-5P => PRPP (M00005)
- Pentose phosphate pathway, oxidative phase, glucose-6P => ribulose-5P (M00006)
- Glycolysis (Embden-Meyerhof pathway), glucose => pyruvate (M00001)
- Phosphate acetyltransferase-acetate kinase pathway, acetyl-CoA => acetate (M00579)
- Pyruvate oxidation, pyruvate => acetyl-CoA (M00307)
